Transport in an organism or community that the file does not name (part 2 of 2)
Subsystem of SRR9220488.asm1 (Gibbons-Lab/2021_microbiome_course_data), a genome-scale metabolic model of an organism or community that the file does not name. It holds 236 reactions and 291 genes.
The model file names no subsystems; reactions are grouped by the subsystem or pathway that their identifiers have in BiGG, VMH, KEGG or MetaCyc, so a group may be only a fragment of its pathway.

121. Lipoate transport via proton symport
   H+ [extracellular space] + Lipoate [extracellular space] -> H+ [cytosol] + Lipoate [cytosol]
   Genes: k141_120_156

122. Laminoribiose transport via ABC-transporter
   ATP [cytosol] + H2O [cytosol] + Laminaribiose [extracellular space] -> ADP [cytosol] + H+ [cytosol] + Laminaribiose [cytosol] + Phosphate [cytosol]
   Genes: (k141_410_44 and k141_615_32) or (k141_409_104 and k141_409_105 and k141_409_106)

123. Tripeptide transport
   ATP [cytosol] + H2O [cytosol] + Lysine-glutamine-glycine tripeptide [extracellular space] -> ADP [cytosol] + H+ [cytosol] + Lysine-glutamine-glycine tripeptide [cytosol] + Phosphate [cytosol]
   Genes: k141_381_80

124. L lysine transport out via proton antiport reversible
   H+ [extracellular space] + L-Lysine [cytosol] -> H+ [cytosol] + L-Lysine [extracellular space]
   Genes: k141_291_85 or k141_322_59

125. MALTHPabc
   ATP [cytosol] + H2O [cytosol] + Maltoheptaose [extracellular space] -> ADP [cytosol] + H+ [cytosol] + Maltoheptaose [cytosol] + Phosphate [cytosol]
   Genes: k141_230_113 and k141_409_106

126. Maltohexaose transport via ABC system
   ATP [cytosol] + H2O [cytosol] + Maltohexaose [extracellular space] -> ADP [cytosol] + H+ [cytosol] + Maltohexaose [cytosol] + Phosphate [cytosol]
   Genes: k141_230_113 and k141_409_105 and k141_409_106

127. Maltotriose transport via ABC system, EC 3.6.3
   ATP [cytosol] + H2O [cytosol] + Maltotriose [extracellular space] -> ADP [cytosol] + H+ [cytosol] + Maltotriose [cytosol] + Phosphate [cytosol]
   Genes: (k141_409_104 and k141_409_106) or (k141_230_113 and k141_409_105 and k141_409_106) or (k141_409_104 and k141_409_105 and k141_409_106)

128. Maltose transport via ABC system, EC 3.6.3.19
   ATP [cytosol] + H2O [cytosol] + Maltose [extracellular space] -> ADP [cytosol] + H+ [cytosol] + Maltose [cytosol] + Phosphate [cytosol]
   Genes: k141_230_113 or k141_230_114 or k141_409_106 or (k141_230_113 and k141_409_106) or (k141_230_114 and k141_409_105) or (k141_409_104 and k141_409_106) or (k141_409_105 and k141_409_106) or (k141_230_113 and k141_230_115 and k141_409_106) or (k141_409_104 and k141_409_105 and k141_409_106)

129. Maltose transport via PEP:Pyr PTS
   Maltose [extracellular space] + Phosphoenolpyruvate [cytosol] -> Maltose 6'-phosphate [cytosol] + Pyruvate [cytosol]
   Genes: (k141_299_26 and k141_406_145) or (k141_381_94 and k141_406_146) or (k141_406_145 and k141_643_14 and k141_654_55)

130. L malate reversible transport via proton symport
   H+ [extracellular space] + L-Malate [extracellular space] -> H+ [cytosol] + L-Malate [cytosol]
   Genes: k141_267_5 or k141_393_212 or k141_591_69 or k141_680_12

131. Namalate symporter
   L-Malate [extracellular space] + Sodium [extracellular space] -> L-Malate [cytosol] + Sodium [cytosol]
   Genes: k141_591_69

132. Na+/malate symporter
   L-Malate [extracellular space] + Sodium [extracellular space] -> L-Malate [periplasm] + Sodium [periplasm]
   Genes: k141_393_212

133. Mannotetraose transport via ABC transporter
   ATP [cytosol] + H2O [cytosol] + Mannotetraose [extracellular space] -> ADP [cytosol] + H+ [cytosol] + Mannotetraose [cytosol] + Phosphate [cytosol]

134. D-mannose transport via PEP:Pyr PTS
   D-Mannose [extracellular space] + Phosphoenolpyruvate [cytosol] -> D-Mannose 6-phosphate [cytosol] + Pyruvate [cytosol]
   Genes: k141_378_124 or (k141_378_126 and k141_554_81) or (k141_406_145 and k141_475_118) or (k141_406_145 and k141_554_81) or (k141_406_145 and k141_554_82) or (k141_406_145 and k141_554_83) or (k141_604_18 and k141_604_19) or (k141_378_126 and k141_409_120 and k141_554_81) or (k141_378_127 and k141_409_119 and k141_554_81) or (k141_378_60 and k141_604_18 and k141_604_19) or (k141_406_145 and k141_475_118 and k141_654_55) or (k141_378_126 and k141_409_120 and k141_554_81 and k141_554_83)

135. Melibiose transport via ABC system (import)
   ATP [cytosol] + H2O [cytosol] + Melibiose [extracellular space] -> ADP [cytosol] + H+ [cytosol] + Melibiose [cytosol] + Phosphate [cytosol]
   Genes: k141_409_104 and k141_409_105 and k141_409_106

136. L-Methionine S-oxide transport via ABC system
   ATP [cytosol] + H2O [cytosol] + L-Methionine Sulfoxide [extracellular space] -> ADP [cytosol] + H+ [cytosol] + L-Methionine Sulfoxide [cytosol] + Phosphate [cytosol]
   Genes: k141_507_59 or (k141_507_58 and k141_507_59)

137. L-Methionine R-oxide transport via ABC system
   ATP [cytosol] + H2O [cytosol] + L-methionine-R-sulfoxide [extracellular space] -> ADP [cytosol] + H+ [cytosol] + L-methionine-R-sulfoxide [cytosol] + Phosphate [cytosol]
   Genes: k141_507_59 or (k141_507_58 and k141_507_59)

138. L methionine R oxide transport via ABC system
   ATP [cytosol] + H2O [cytosol] + L methionine R oxide [extracellular space] -> ADP [cytosol] + H+ [cytosol] + L methionine R oxide [cytosol] + Phosphate [cytosol]
   Genes: (k141_406_55 and k141_83_14 and k141_83_15) or (k141_507_58 and k141_507_59 and k141_507_60)

139. L methionine S oxide transport via ABC system
   ATP [cytosol] + H2O [cytosol] + L Methionine S oxide [extracellular space] -> ADP [cytosol] + H+ [cytosol] + L Methionine S oxide [cytosol] + Phosphate [cytosol]
   Genes: (k141_406_55 and k141_83_14 and k141_83_15) or (k141_507_58 and k141_507_59 and k141_507_60)

140. L-methionine transport via ABC system
   ATP [cytosol] + H2O [cytosol] + L-Methionine [extracellular space] -> ADP [cytosol] + H+ [cytosol] + L-Methionine [cytosol] + Phosphate [cytosol]
   Genes: k141_393_172 or k141_507_59 or k141_510_3 or k141_83_14 or k141_83_15 or (k141_507_58 and k141_507_59) or (k141_507_59 and k141_507_60) or (k141_406_55 and k141_83_14 and k141_83_15) or (k141_507_58 and k141_507_59 and k141_507_60) or (k141_507_59 and k141_507_60 and k141_89_9)

141. Mannitol transport via PEP:Pyr PTS
   D-Mannitol [extracellular space] + Phosphoenolpyruvate [cytosol] -> D-Mannitol 1-phosphate [cytosol] + Pyruvate [cytosol]
   Genes: (k141_406_145 and k141_559_65) or (k141_475_120 and k141_559_65)

142. Methanesulfonate transport via ABC system
   ATP [cytosol] + H2O [cytosol] + Methanesulfonate [extracellular space] -> ADP [cytosol] + H+ [cytosol] + Methanesulfonate [cytosol] + Phosphate [cytosol]
   Genes: k141_241_6 and k141_78_93

143. NADH: quinone oxidoreductas, NQR-type
   4 H+ [cytosol] + Sodium [cytosol] + NADH [cytosol] + Ubiquinone-8 [cytosol] -> 3 H+ [periplasm] + Sodium [periplasm] + NAD+ [cytosol] + Ubiquinol-8 [cytosol]
   Genes: k141_35_10 and k141_35_11 and k141_35_7 and k141_35_9

144. Potassium/sodium symport system (periplasm)
   Potassium [periplasm] + Sodium [periplasm] -> Potassium [cytosol] + Sodium [cytosol]
   Genes: k141_392_22

145. Potassium transport via uniport (facilitated diffusion)
   Potassium [extracellular space] <-> Potassium [cytosol]
   Genes: k141_277_17 or k141_386_11 or k141_615_24

146. NAKtr
   Potassium [cytosol] + Sodium [extracellular space] -> Potassium [extracellular space] + Sodium [cytosol]
   Genes: k141_573_91

147. Cadminum transport out via antiport
   Cadmium [cytosol] + H+ [extracellular space] + Potassium [extracellular space] -> Cadmium [extracellular space] + H+ [cytosol] + Potassium [cytosol]
   Genes: k141_212_3

148. Ammonium transport out via K+ antiport
   Potassium [cytosol] + Ammonium [extracellular space] -> Potassium [extracellular space] + Ammonium [cytosol]
   Genes: k141_573_64

149. Potassium ABC transporter, EC 3.6.3.10, 3.6.3.12
   ATP [cytosol] + H2O [cytosol] + Potassium [extracellular space] -> ADP [cytosol] + H+ [cytosol] + Potassium [cytosol] + Phosphate [cytosol]
   Genes: k141_522_2 or k141_522_3 or k141_641_10 or (k141_522_2 and k141_522_3 and k141_522_4) or (k141_591_3 and k141_591_4 and k141_591_5)

150. Zinc transport out via antiport
   H+ [extracellular space] + Potassium [extracellular space] + Zinc [cytosol] -> H+ [cytosol] + Potassium [cytosol] + Zinc [extracellular space]
   Genes: k141_212_3

151. Zinc transport via ABC system, EC 3.6.3.5
   ATP [cytosol] + H2O [cytosol] + Zinc [extracellular space] -> ADP [cytosol] + H+ [cytosol] + Phosphate [cytosol] + Zinc [cytosol]
   Genes: k141_470_14 or (k141_259_17 and k141_644_6) or (k141_259_17 and k141_727_28) or (k141_554_38 and k141_727_28) or (k141_644_4 and k141_727_28) or (k141_727_28 and k141_83_65) or (k141_259_17 and k141_554_39 and k141_554_40) or (k141_644_4 and k141_727_27 and k141_727_28) or (k141_230_140 and k141_230_141 and k141_230_142 and k141_230_143 and k141_428_22)

152. Sodium proton antiporter (H:NA is 2)
   2 H+ [extracellular space] + Sodium [cytosol] -> 2 H+ [cytosol] + Sodium [extracellular space]
   Genes: k141_344_3 or k141_576_11 or (k141_344_3 and k141_659_22) or (k141_576_11 and k141_576_12)

153. Ammonia ireversible transport (periplasm)
   H+ [periplasm] + Ammonium [periplasm] -> H+ [cytosol] + Ammonium [cytosol]
   Genes: k141_107_11

154. Nitrate transport in via proton symport
   H+ [extracellular space] + Nitrate [extracellular space] -> H+ [cytosol] + Nitrate [cytosol]
   Genes: k141_406_213 or k141_615_48

155. Octadecanoate transport via proton symport
   H+ [periplasm] + Octadecanoate (n-C18:0) [periplasm] -> H+ [cytosol] + Octadecanoate (n-C18:0) [cytosol]
   Genes: k141_406_94

156. Octadecenoate transport via proton symport
   H+ [periplasm] + Octadecenoate (n-C18:1) [periplasm] -> H+ [cytosol] + Octadecenoate (n-C18:1) [cytosol]
   Genes: k141_406_94

157. L phenylalanine reversible transport via proton symport
   H+ [extracellular space] + L-Phenylalanine [extracellular space] -> H+ [cytosol] + L-Phenylalanine [cytosol]
   Genes: k141_120_29 or k141_267_72

158. PIMEtr
   Pimelate [extracellular space] -> Pimelate [cytosol]

159. Phosphate transport via ABC system, EC 3.6.3.27
   ATP [cytosol] + H2O [cytosol] + Phosphate [extracellular space] -> ADP [cytosol] + H+ [cytosol] + 2 Phosphate [cytosol]
   Genes: k141_146_1 or k141_198_5 or k141_198_6 or k141_336_3 or (k141_198_5 and k141_299_65) or (k141_198_5 and k141_299_66) or (k141_146_1 and k141_146_2 and k141_198_5) or (k141_146_1 and k141_198_5 and k141_198_6) or (k141_198_5 and k141_198_6 and k141_299_66) or (k141_198_5 and k141_299_65 and k141_299_66) or (k141_146_1 and k141_146_2 and k141_198_5 and k141_198_6) or (k141_146_1 and k141_146_2 and k141_198_6 and k141_299_64)

160. Phosphate transport in/out via three Na+ symporter
   3 Sodium [extracellular space] + Phosphate [extracellular space] -> 3 Sodium [cytosol] + Phosphate [cytosol]
   Genes: k141_267_187 or k141_76_7

161. Inorganic diphosphatase (sodium translocation)
   H2O [cytosol] + Sodium [cytosol] + Diphosphate [cytosol] -> H+ [cytosol] + Sodium [extracellular space] + 2 Phosphate [cytosol]
   Genes: k141_48_9

162. Diphosphate transport in via ABC system
   ATP [cytosol] + H2O [cytosol] + Diphosphate [extracellular space] -> ADP [cytosol] + H+ [cytosol] + Phosphate [cytosol] + Diphosphate [cytosol]
   Genes: k141_146_1 and k141_146_2 and k141_198_5

163. Diphosphate transporter,
   H+ [extracellular space] + Diphosphate [extracellular space] -> H+ [cytosol] + Diphosphate [cytosol]
   Genes: k141_336_3

164. Tripeptide Opp3 transport
   ATP [cytosol] + H2O [cytosol] + Proline-histidine-glutamine tripeptide [extracellular space] -> ADP [cytosol] + H+ [cytosol] + Phosphate [cytosol] + Proline-histidine-glutamine tripeptide [cytosol]
   Genes: k141_393_149 and k141_615_29 and k141_615_30 and k141_615_31 and k141_615_32

165. L-proline transport via ABC system
   ATP [cytosol] + H2O [cytosol] + L-Proline [extracellular space] -> ADP [cytosol] + H+ [cytosol] + Phosphate [cytosol] + L-Proline [cytosol]
   Genes: k141_393_172 or k141_475_75 or k141_510_3 or k141_727_28 or k141_83_14 or k141_83_15 or (k141_242_2 and k141_242_3) or (k141_475_74 and k141_475_75) or (k141_242_2 and k141_242_3 and k141_242_4)

166. Putrescine transport via ABC system, EC 3.6.3.31
   ATP [cytosol] + H2O [cytosol] + Putrescine [extracellular space] -> ADP [cytosol] + H+ [cytosol] + Phosphate [cytosol] + Putrescine [cytosol]
   Genes: k141_393_77 or k141_468_11 or k141_640_33 or k141_654_29 or (k141_468_11 and k141_468_13 and k141_654_32) or (k141_393_75 and k141_393_76 and k141_654_29 and k141_654_32) or (k141_393_76 and k141_468_11 and k141_468_13 and k141_654_32) or (k141_393_78 and k141_654_29 and k141_654_30 and k141_654_31)

167. Agmatine/putrescine antiporter (periplasm)
   Agmatine [periplasm] + Putrescine [cytosol] <-> Agmatine [cytosol] + Putrescine [periplasm]
   Genes: k141_591_106

168. Riboflavin transport in via proton symport
   H+ [extracellular space] + Riboflavin C17H20N4O6 [extracellular space] -> H+ [cytosol] + Riboflavin C17H20N4O6 [cytosol]
   Genes: k141_273_4 and k141_465_8

169. L-rhamnose transport (ATP-dependent)
   ATP [cytosol] + H2O [cytosol] + L-Rhamnose [extracellular space] -> ADP [cytosol] + H+ [cytosol] + Phosphate [cytosol] + L-Rhamnose [cytosol]
   Genes: k141_615_30 and k141_633_55 and k141_633_56

170. Salicin transport via PEP:Pyr PTS
   Phosphoenolpyruvate [cytosol] + Salicin [extracellular space] -> Pyruvate [cytosol] + Salicin 6-phosphate [cytosol]
   Genes: k141_406_145 or (k141_406_145 and k141_86_56)

171. Tripeptide transport
   ATP [cytosol] + H2O [cytosol] + Serine-glutamine-glycine tripeptide [extracellular space] -> ADP [cytosol] + H+ [cytosol] + Phosphate [cytosol] + Serine-glutamine-glycine tripeptide [cytosol]
   Genes: k141_381_80 or (k141_393_149 and k141_615_29 and k141_615_30 and k141_615_31 and k141_615_32)

172. L-serine transport via ABC system (periplasm)
   ATP [cytosol] + H2O [cytosol] + L-Serine [periplasm] -> ADP [cytosol] + H+ [cytosol] + Phosphate [cytosol] + L-Serine [cytosol]
   Genes: k141_230_118 and k141_230_119 and k141_230_120 and k141_241_43

173. L serine reversible transport via proton symport
   H+ [extracellular space] + L-Serine [extracellular space] -> H+ [cytosol] + L-Serine [cytosol]
   Genes: k141_267_72 or k141_322_32 or k141_475_107 or k141_86_138

174. SKMt2
   H+ [extracellular space] + Shikimate [extracellular space] -> H+ [cytosol] + Shikimate [cytosol]
   Genes: k141_680_7

175. Siderophore Mediated Iron Acquisition: Staphyloferrin B transport via ABC
   ATP [cytosol] + H2O [cytosol] + Iron bound extracellular staphyloferrin A [extracellular space] -> ADP [cytosol] + Fe2+ [cytosol] + H+ [cytosol] + Phosphate [cytosol] + Staphyloferrin A [cytosol]
   Genes: k141_378_230 and k141_507_14 and k141_591_92

176. Siderophore Mediated Iron Acquisition: Staphyloferrin A export
   ATP [cytosol] + H2O [cytosol] + Staphyloferrin A [cytosol] -> ADP [cytosol] + H+ [cytosol] + Phosphate [cytosol] + Staphyloferrin A [extracellular space]
   Genes: k141_378_231 and k141_591_90 and k141_591_92

177. Sulfate transport in via proton symport
   H+ [extracellular space] + Sulfate [extracellular space] -> H+ [cytosol] + Sulfate [cytosol]
   Genes: k141_676_23

178. Spermidine transport via ABC system, EC 3.6.3.31
   ATP [cytosol] + H2O [cytosol] + Spermidine [extracellular space] -> ADP [cytosol] + H+ [cytosol] + Phosphate [cytosol] + Spermidine [cytosol]
   Genes: k141_468_11 or k141_468_13 or (k141_468_11 and k141_468_13 and k141_654_32) or (k141_393_75 and k141_393_76 and k141_654_29 and k141_654_32) or (k141_393_76 and k141_468_11 and k141_468_13 and k141_654_32) or (k141_393_78 and k141_654_29 and k141_654_30 and k141_654_31)

179. Sucrose ABC transporter (periplasm)
   ATP [cytosol] + H2O [cytosol] + Sucrose [periplasm] -> ADP [cytosol] + H+ [cytosol] + Phosphate [cytosol] + Sucrose [cytosol]
   Genes: k141_409_103 and k141_409_105

180. Sucrose transport via PEP:Pyr PTS
   Phosphoenolpyruvate [cytosol] + Sucrose [extracellular space] -> Pyruvate [cytosol] + Sucrose 6-phosphate [cytosol]
   Genes: k141_267_104 or k141_406_145 or (k141_267_104 and k141_406_145) or (k141_406_145 and k141_406_157)

181. Sulfoacetate transport via ABC system
   ATP [cytosol] + H2O [cytosol] + Sulfoacetate [extracellular space] -> ADP [cytosol] + H+ [cytosol] + Phosphate [cytosol] + Sulfoacetate [cytosol]
   Genes: k141_241_6 and k141_78_93

182. Sulfate transport via ABC system, EC 3.6.3.25
   ATP [cytosol] + H2O [cytosol] + Sulfate [extracellular space] -> ADP [cytosol] + H+ [cytosol] + Phosphate [cytosol] + Sulfate [cytosol]
   Genes: k141_406_150 or k141_676_23 or (k141_120_72 and k141_393_218) or (k141_120_72 and k141_406_151) or (k141_393_217 and k141_393_218) or (k141_393_217 and k141_406_151) or (k141_231_69 and k141_406_150 and k141_406_151 and k141_406_152)

183. Sulfur diffusion
   Sulfur [extracellular space] <-> Sulfur [cytosol]
   Genes: none (spontaneous)

184. Tartrate/succinate antiporter
   Succinate [cytosol] + L-tartrate [extracellular space] <-> Succinate [extracellular space] + L-tartrate [cytosol]
   Genes: k141_267_178

185. Taurine transport via ABC system, EC 3.6.3.36
   ATP [cytosol] + H2O [cytosol] + Taurine [extracellular space] -> ADP [cytosol] + H+ [cytosol] + Phosphate [cytosol] + Taurine [cytosol]
   Genes: k141_241_5 or k141_241_6 or k141_241_7 or (k141_241_6 and k141_78_93) or (k141_78_91 and k141_78_93 and k141_78_94)

186. Thymidine transport in via proton symport
   H+ [extracellular space] + Thymidine [extracellular space] -> H+ [cytosol] + Thymidine [cytosol]
   Genes: k141_406_128 or k141_475_112 or k141_475_115

187. Thiamine transport via ABC system
   ATP [cytosol] + H2O [cytosol] + Thiamin [extracellular space] -> ADP [cytosol] + H+ [cytosol] + Phosphate [cytosol] + Thiamin [cytosol]
   Genes: k141_393_161 or k141_693_6

188. L threonine reversible transport via proton symport
   H+ [extracellular space] + L-Threonine [extracellular space] -> H+ [cytosol] + L-Threonine [cytosol]
   Genes: k141_267_72

189. Trehalose  transport via ABC system
   ATP [cytosol] + H2O [cytosol] + Trehalose [extracellular space] -> ADP [cytosol] + H+ [cytosol] + Phosphate [cytosol] + Trehalose [cytosol]
   Genes: (k141_230_113 and k141_409_106) or (k141_409_104 and k141_409_106)

190. Trehalose transport via PEP:Pyr PTS, EC 2.7.1.69
   Phosphoenolpyruvate [cytosol] + Trehalose [extracellular space] -> Pyruvate [cytosol] + Alpha,alpha'-Trehalose 6-phosphate [cytosol]
   Genes: (k141_267_104 and k141_406_145) or (k141_381_94 and k141_654_55) or (k141_406_145 and k141_86_56)

191. L tryptophan reversible transport via proton symport
   H+ [extracellular space] + L-Tryptophan [extracellular space] -> H+ [cytosol] + L-Tryptophan [cytosol]
   Genes: k141_120_29 or k141_267_72

192. Thiosulfate permease
   H+ [extracellular space] + Thiosulfate [extracellular space] -> H+ [cytosol] + Thiosulfate [cytosol]
   Genes: k141_83_113

193. Thiosulfate transport via ABC system, EC 3.6.3.25
   ATP [cytosol] + H2O [cytosol] + Thiosulfate [extracellular space] -> ADP [cytosol] + H+ [cytosol] + Phosphate [cytosol] + Thiosulfate [cytosol]
   Genes: (k141_120_72 and k141_393_218) or (k141_120_72 and k141_406_151) or (k141_393_217 and k141_393_218) or (k141_393_217 and k141_406_151) or (k141_231_69 and k141_406_150 and k141_406_151 and k141_406_152)

194. Tetradecanoate transport via proton symport
   H+ [periplasm] + Tetradecanoate (n-C14:0) [periplasm] -> H+ [cytosol] + Tetradecanoate (n-C14:0) [cytosol]
   Genes: k141_406_95

195. Tetracyline/H+ Antiport
   H+ [extracellular space] + Tetracycline [cytosol] -> H+ [cytosol] + Tetracycline [extracellular space]
   Genes: k141_654_102

196. L tyrosine reversible transport via proton symport
   H+ [extracellular space] + L-Tyrosine [extracellular space] -> H+ [cytosol] + L-Tyrosine [cytosol]
   Genes: k141_120_29 or k141_267_72

197. Urate permease
   H+ [extracellular space] + Urate [extracellular space] -> H+ [cytosol] + Urate [cytosol]
   Genes: k141_291_51

198. Uracil transport in via proton symport
   H+ [extracellular space] + Uracil [extracellular space] -> H+ [cytosol] + Uracil [cytosol]
   Genes: k141_291_51 or k141_406_218 or k141_707_14 or k141_78_37

199. L-valine transport via ABC system
   ATP [cytosol] + H2O [cytosol] + L-Valine [extracellular space] -> ADP [cytosol] + H+ [cytosol] + Phosphate [cytosol] + L-Valine [cytosol]
   Genes: k141_393_172 or k141_510_3 or k141_83_14 or k141_83_15 or (k141_230_118 and k141_230_119 and k141_230_120 and k141_230_121)

200. L valine reversible transport via proton symport
   H+ [extracellular space] + L-Valine [extracellular space] -> H+ [cytosol] + L-Valine [cytosol]
   Genes: k141_573_9 or k141_750_4

201. Xanthine transport in via proton symport
   H+ [extracellular space] + Xanthine [extracellular space] -> H+ [cytosol] + Xanthine [cytosol]
   Genes: k141_291_51 or k141_559_9 or k141_712_3

202. Xylotriose ABC transport
   ATP [cytosol] + H2O [cytosol] + Xylotriose [extracellular space] -> ADP [cytosol] + H+ [cytosol] + Phosphate [cytosol] + Xylotriose [cytosol]
   Genes: k141_410_44

203. Oligo-xylan ABC transport
   ATP [cytosol] + H2O [cytosol] + Xylan (4 backbone units, 1 glcur side chain) [extracellular space] -> ADP [cytosol] + H+ [cytosol] + Phosphate [cytosol] + Xylan (4 backbone units, 1 glcur side chain) [cytosol]
   Genes: k141_410_44 or (k141_410_43 and k141_475_130 and k141_615_30 and k141_633_55 and k141_633_56)

204. Xylobiose ABC transport
   ATP [cytosol] + H2O [cytosol] + Xylobiose [extracellular space] -> ADP [cytosol] + H+ [cytosol] + Phosphate [cytosol] + Xylobiose [cytosol]
   Genes: k141_410_44

205. D-xylose transport via ABC system
   ATP [cytosol] + H2O [cytosol] + D-Xylose [extracellular space] -> ADP [cytosol] + H+ [cytosol] + Phosphate [cytosol] + D-Xylose [cytosol]
   Genes: k141_410_44 or (k141_299_88 and k141_299_89) or (k141_410_43 and k141_475_130 and k141_615_30 and k141_633_55 and k141_633_56)

206. D-xylose transport in via proton symport
   H+ [extracellular space] + D-Xylose [extracellular space] -> H+ [cytosol] + D-Xylose [cytosol]
   Genes: k141_23_6 or k141_409_107

207. Facilitated diffusion
   Folate [extracellular space] -> Folate [cytosol]
   Genes: k141_273_4 and k141_465_8

208. Acetoin transport via ABC system
   R Acetoin [extracellular space] + ATP [cytosol] + H2O [cytosol] -> R Acetoin [cytosol] + ADP [cytosol] + H+ [cytosol] + Phosphate [cytosol]
   Genes: k141_105_12 or (k141_178_2 and k141_393_188)

209. Acetoin efflux  via ABC system
   R Acetoin [cytosol] + ATP [cytosol] + H2O [cytosol] -> R Acetoin [extracellular space] + ADP [cytosol] + H+ [cytosol] + Phosphate [cytosol]
   Genes: k141_178_2 and k141_393_188

210. Arginineornithine antiporter
   L-Arginine [extracellular space] + L Ornithine [cytosol] <-> L-Arginine [cytosol] + L Ornithine [extracellular space]
   Genes: k141_381_110

211. Ornithine transport in via proton symport
   H+ [extracellular space] + L Ornithine [extracellular space] -> H+ [cytosol] + L Ornithine [cytosol]
   Genes: k141_381_110

212. Choline transport via ABC system
   ATP [cytosol] + Choline [extracellular space] + H2O [cytosol] -> ADP [cytosol] + Choline [cytosol] + H+ [cytosol] + Phosphate [cytosol]
   Genes: k141_475_75 or (k141_475_74 and k141_475_75) or (k141_242_2 and k141_475_75 and k141_475_76)

213. T00114b
   ATP [cytosol] + Choline [cytosol] + H2O [cytosol] -> ADP [cytosol] + Choline [extracellular space] + H+ [cytosol] + Phosphate [cytosol]
   Genes: k141_475_75

214. Cobalt (Co+2) transport via diffusion (extracellular to cytoplasm)
   Co2+ [cytosol] <-> Co2+ [extracellular space]
   Genes: k141_231_66 or k141_336_8 or k141_407_1 or k141_727_13

215. Cobalt transport via ABC system
   ATP [cytosol] + Co2+ [extracellular space] + H2O [cytosol] -> ADP [cytosol] + Co2+ [cytosol] + H+ [cytosol] + Phosphate [cytosol]
   Genes: k141_475_161 or k141_682_20 or (k141_465_8 and k141_676_2) or (k141_230_140 and k141_230_141 and k141_230_142 and k141_230_143 and k141_428_22)

216. Copper transport via ABC system, EC 3.6.3.4
   ATP [cytosol] + Copper [extracellular space] + H2O [cytosol] -> ADP [cytosol] + Copper [cytosol] + H+ [cytosol] + Phosphate [cytosol]
   Genes: k141_573_96 or k141_63_12

217. Copper export via ATPase, EC 3.6.3.4
   ATP [cytosol] + Copper [cytosol] + H2O [cytosol] -> ADP [cytosol] + Copper [extracellular space] + H+ [cytosol] + Phosphate [cytosol]
   Genes: k141_573_96 or k141_63_12

218. LACLt2
   L-Lactate [extracellular space] <-> L-Lactate [cytosol]
   Genes: k141_559_58

219. L LACt3
   H+ [extracellular space] + L-Lactate [cytosol] -> H+ [cytosol] + L-Lactate [extracellular space]
   Genes: k141_381_158

220. Malate HNa lactate antiporter
   2 H+ [extracellular space] + L-Lactate [cytosol] + L-Malate [extracellular space] + Sodium [cytosol] -> 2 H+ [cytosol] + L-Lactate [extracellular space] + L-Malate [cytosol] + Sodium [extracellular space]
   Genes: k141_659_22

221. D-methionine transport via ABC system
   ATP [cytosol] + H2O [cytosol] + D-Methionine [extracellular space] -> ADP [cytosol] + H+ [cytosol] + D-Methionine [cytosol] + Phosphate [cytosol]
   Genes: (k141_507_59 and k141_507_60) or (k141_406_55 and k141_83_14 and k141_83_15) or (k141_507_58 and k141_507_59 and k141_507_60) or (k141_507_59 and k141_507_60 and k141_89_9)

222. Methionine antiporter
   H+ [extracellular space] + D-Methionine [cytosol] -> H+ [cytosol] + D-Methionine [extracellular space]
   Genes: k141_647_13

223. Magnesium transport via ABC system, EC 3.6.3.2
   ATP [cytosol] + H2O [cytosol] + Magnesium [extracellular space] -> ADP [cytosol] + H+ [cytosol] + Magnesium [cytosol] + Phosphate [cytosol]
   Genes: k141_267_106 or k141_407_1

224. Magnesium transport in/out via permease (no H+)
   Magnesium [cytosol] <-> Magnesium [extracellular space]
   Genes: k141_231_66 or k141_336_8 or k141_380_12 or k141_407_1 or k141_493_13 or k141_727_13

225. Manganese transport via ABC system, EC 3.6.3.35
   ATP [cytosol] + H2O [cytosol] + Manganese [extracellular space] -> ADP [cytosol] + H+ [cytosol] + Manganese [cytosol] + Phosphate [cytosol]
   Genes: k141_409_80 or (k141_259_17 and k141_727_28) or (k141_644_5 and k141_644_6) or (k141_554_39 and k141_644_5 and k141_644_7) or (k141_644_4 and k141_644_7 and k141_727_28)

226. T0034b, EC 3.6.3.35
   ATP [cytosol] + H2O [cytosol] + Manganese [cytosol] -> ADP [cytosol] + H+ [cytosol] + Manganese [extracellular space] + Phosphate [cytosol]
   Genes: k141_554_38

227. Manganese transport in via proton symport
   H+ [extracellular space] + Manganese [extracellular space] -> H+ [cytosol] + Manganese [cytosol]
   Genes: k141_406_127

228. Mn2t
   2 H+ [extracellular space] + Manganese [cytosol] -> 2 H+ [cytosol] + Manganese [extracellular space]
   Genes: k141_406_127

229. Molybdate transport via ABC system, EC 3.6.3.29
   ATP [cytosol] + H2O [cytosol] + Molybdate [extracellular space] -> ADP [cytosol] + H+ [cytosol] + Molybdate [cytosol] + Phosphate [cytosol]
   Genes: k141_393_217 or k141_393_218 or (k141_120_72 and k141_393_218) or (k141_120_72 and k141_406_151) or (k141_265_5 and k141_393_218) or (k141_393_217 and k141_393_218) or (k141_393_217 and k141_406_151) or (k141_393_218 and k141_393_219) or (k141_393_217 and k141_393_218 and k141_393_219)

230. T06232b, EC 3.6.3.29
   ATP [cytosol] + H2O [cytosol] + Molybdate [cytosol] -> ADP [cytosol] + H+ [cytosol] + Molybdate [extracellular space] + Phosphate [cytosol]
   Genes: k141_265_5 and k141_393_218

231. Nickel transport via ABC system, EC 3.6.3.24
   ATP [cytosol] + H2O [cytosol] + Nickel [extracellular space] -> ADP [cytosol] + H+ [cytosol] + Nickel [cytosol] + Phosphate [cytosol]
   Genes: k141_507_60 or (k141_230_142 and k141_410_43 and k141_475_130) or (k141_230_140 and k141_230_142 and k141_230_143 and k141_393_147) or (k141_230_140 and k141_230_141 and k141_230_142 and k141_230_143 and k141_428_22)

232. Nickel transport in/out via permease(noH+)
   Nickel [cytosol] <-> Nickel [extracellular space]
   Genes: k141_336_8

233. Nitrite transport in via proton symport, reversible
   H+ [extracellular space] + Nitrite [extracellular space] -> H+ [cytosol] + Nitrite [cytosol]
   Genes: k141_230_30 or k141_406_213 or k141_615_48

234. Nitrite transport out via proton antiport
   H+ [extracellular space] + Nitrite [cytosol] -> H+ [cytosol] + Nitrite [extracellular space]
   Genes: k141_230_30

235. D-ribose transport via ABC system, EC 3.6.3.17
   ATP [cytosol] + H2O [cytosol] + D-Ribose [extracellular space] -> ADP [cytosol] + H+ [cytosol] + Phosphate [cytosol] + D-Ribose [cytosol]
   Genes: k141_230_114 or (k141_230_113 and k141_409_106) or (k141_299_88 and k141_299_89) or (k141_230_113 and k141_230_115 and k141_409_106) or (k141_241_45 and k141_299_89 and k141_633_30) or (k141_299_88 and k141_299_89 and k141_299_90) or (k141_299_87 and k141_299_88 and k141_299_89 and k141_299_90)

236. D ribose transport out via ABC system
   ATP [cytosol] + H2O [cytosol] + D-Ribose [cytosol] -> ADP [cytosol] + H+ [cytosol] + Phosphate [cytosol] + D-Ribose [extracellular space]
   Genes: k141_299_87 and k141_299_88 and k141_299_89 and k141_299_90